# Butanoate metabolism - Klebsiella pneumoniae subsp. pneumoniae HS11286
KEGG pathway kpm00650
Organism: Klebsiella pneumoniae subsp. pneumoniae HS11286 (Prokaryotes > Bacteria > Enterobacteria > Klebsiella)
The steps and any description are KEGG's general ones. This genome's genes are matched to them by orthology.
Class: Metabolism > Carbohydrate metabolism

[GABA (gamma-Aminobutyrate) shunt (module M00027, partly present)]
1. L-Glutamate => 4-Aminobutanoate. Reaction R00261. No gene is listed for this step.
2. 4-Aminobutanoate <=> Succinate semialdehyde. 4-Aminobutanoate + 2-Oxoglutarate <=> Succinate semialdehyde + L-Glutamate (R01648, EC 2.6.1.19). Catalysed by 4-aminobutyrate aminotransferase: KPHS_49790; 4-aminobutyrate aminotransferase / (S)-3-amino-2-methylpropionate transaminase / 5-aminovalerate transaminase: KPHS_09810.
3. Succinate semialdehyde => Succinate. Succinate semialdehyde + NAD+ + H2O <=> Succinate + NADH + H+ (R00713, EC 1.2.1.16, 1.2.1.24). Catalysed by succinate-semialdehyde dehydrogenase / glutarate-semialdehyde dehydrogenase: KPHS_06180, KPHS_09820, KPHS_18850; succinate-semialdehyde dehydrogenase: KPHS_25650. Alternatively: Succinate semialdehyde + NADP+ + H2O <=> Succinate + NADPH + H+ (R00714, EC 1.2.1.16, 1.2.1.79). Catalysed by succinate-semialdehyde dehydrogenase / glutarate-semialdehyde dehydrogenase: KPHS_06180, KPHS_09820, KPHS_18850; succinate-semialdehyde dehydrogenase: KPHS_25650.

[Further reactions]
Acetyl-CoA <=> Acetoacetyl-CoA. 2 Acetyl-CoA <=> CoA + Acetoacetyl-CoA (R00238, EC 2.3.1.9). Catalysed by acetyl-CoA C-acetyltransferase: KPHS_26340, KPHS_30330, KPHS_43350.
Acetoacetate <=> (R)-3-Hydroxybutanoate. (R)-3-Hydroxybutanoate + NAD+ <=> Acetoacetate + NADH + H+ (R01361, EC 1.1.1.30). Catalysed by 3-hydroxybutyrate dehydrogenase: KPHS_30370.
Acetoacetate <=> Acetoacetyl-CoA. Succinyl-CoA + Acetoacetate <=> Succinate + Acetoacetyl-CoA (R00410, EC 2.8.3.5). Catalysed by 3-oxoacid CoA-transferase subunit A: KPHS_30310; 3-oxoacid CoA-transferase subunit B: KPHS_30320.
Succinate <=> Fumarate. Quinone + Succinate <=> Hydroquinone + Fumarate (R02164, EC 1.3.5.1). Catalysed by succinate dehydrogenase flavoprotein subunit: KPHS_15660; succinate dehydrogenase iron-sulfur subunit: KPHS_15680; succinate dehydrogenase cytochrome b subunit: KPHS_15640; succinate dehydrogenase membrane anchor subunit: KPHS_15650; succinate dehydrogenase flavoprotein subunit: KPHS_04000; succinate dehydrogenase iron-sulfur subunit: KPHS_03990; succinate dehydrogenase subunit C: KPHS_03980; succinate dehydrogenase subunit D: KPHS_03970.
(R)-Malate <=> Pyruvate. (R)-Malate + NAD+ <=> Pyruvate + CO2 + NADH + H+ (R00215, EC 1.1.1.83). Catalysed by tartrate dehydrogenase/decarboxylase / D-malate dehydrogenase: KPHS_18880, KPHS_21570.
Pyruvate => Acetyl-CoA. Acetyl-CoA + Formate <=> CoA + Pyruvate (R00212, EC 2.3.1.54). Catalysed by formate C-acetyltransferase: KPHS_18110, KPHS_32990.
Pyruvate => (S)-2-Acetolactate. (S)-2-Acetolactate + CO2 <=> 2 Pyruvate (R00226, EC 2.2.1.6). Catalysed by acetolactate synthase I/II/III large subunit: KPHS_01140, KPHS_07980, KPHS_30400, KPHS_41600, KPHS_44260, KPHS_52450; acetolactate synthase I/III small subunit: KPHS_07990, KPHS_52440; acetolactate synthase II small subunit: KPHS_01150.
(S)-2-Acetolactate => (R)-Acetoin. (S)-2-Acetolactate <=> (R)-Acetoin + CO2 (R02948, EC 4.1.1.5). Catalysed by acetolactate decarboxylase: KPHS_30390.
(R)-Acetoin <=> (R,R)-Butane-2,3-diol. (R,R)-Butane-2,3-diol + NAD+ <=> (R)-Acetoin + NADH + H+ (R02946, EC 1.1.1.4). Catalysed by meso-butanediol dehydrogenase / (S,S)-butanediol dehydrogenase / diacetyl reductase: KPHS_14260, KPHS_30410.
Diacetyl => (R)-Acetoin. (R)-Acetoin + NAD+ <=> Diacetyl + NADH + H+ (R02855, EC 1.1.1.303). Catalysed by meso-butanediol dehydrogenase / (S,S)-butanediol dehydrogenase / diacetyl reductase: KPHS_14260, KPHS_30410.
Diacetyl => (S)-Acetoin. Diacetyl + NADH + H+ <=> (S)-Acetoin + NAD+ (R09078, EC 1.1.1.304). Catalysed by meso-butanediol dehydrogenase / (S,S)-butanediol dehydrogenase / diacetyl reductase: KPHS_14260, KPHS_30410.
(S)-Acetoin <=> (S,S)-Butane-2,3-diol. (S,S)-Butane-2,3-diol + NAD+ <=> (S)-Acetoin + NADH + H+ (R03707, EC 1.1.1.76). Catalysed by meso-butanediol dehydrogenase / (S,S)-butanediol dehydrogenase / diacetyl reductase: KPHS_14260, KPHS_30410.
Pyruvate => Acetyl-CoA. 2 Reduced ferredoxin + Acetyl-CoA + CO2 + 2 H+ <=> 2 Oxidized ferredoxin + Pyruvate + CoA (R01196, EC 1.2.7.1). Catalysed by pyruvate-ferredoxin/flavodoxin oxidoreductase: KPHS_23530.
Butanal => Butanoyl-CoA. Butanal + CoA + NAD+ <=> Butanoyl-CoA + NADH + H+ (R01172, EC 1.2.1.10). Catalysed by acetaldehyde dehydrogenase / alcohol dehydrogenase: KPHS_31950; acetaldehyde dehydrogenase: KPHS_31000.
Crotonoyl-CoA <=> (S)-3-Hydroxybutanoyl-CoA. (S)-3-Hydroxybutanoyl-CoA <=> Crotonoyl-CoA + H2O (R03026, EC 4.2.1.17). Catalysed by enoyl-CoA hydratase: KPHS_23740; 3-hydroxyacyl-CoA dehydrogenase / enoyl-CoA hydratase / 3-hydroxybutyryl-CoA epimerase: KPHS_37920; 3-hydroxyacyl-CoA dehydrogenase / enoyl-CoA hydratase / 3-hydroxybutyryl-CoA epimerase / enoyl-CoA isomerase: KPHS_01860.
(S)-3-Hydroxybutanoyl-CoA <=> Acetoacetyl-CoA. (S)-3-Hydroxybutanoyl-CoA + NAD+ <=> Acetoacetyl-CoA + NADH + H+ (R01975, EC 1.1.1.35). Catalysed by 3-hydroxyacyl-CoA dehydrogenase / enoyl-CoA hydratase / 3-hydroxybutyryl-CoA epimerase: KPHS_37920; 3-hydroxyacyl-CoA dehydrogenase / enoyl-CoA hydratase / 3-hydroxybutyryl-CoA epimerase / enoyl-CoA isomerase: KPHS_01860.
(S)-3-Hydroxybutanoyl-CoA <=> Acetoacetyl-CoA. (S)-3-Hydroxybutanoyl-CoA + NADP+ <=> Acetoacetyl-CoA + NADPH + H+ (R01976, EC 1.1.1.157). Catalysed by 3-hydroxybutyryl-CoA dehydrogenase: KPHS_23760, KPHS_30350.
(S)-3-Hydroxybutanoyl-CoA <=> (R)-3-Hydroxybutanoyl-CoA (R03276, EC 5.1.2.3). Catalysed by 3-hydroxyacyl-CoA dehydrogenase / enoyl-CoA hydratase / 3-hydroxybutyryl-CoA epimerase: KPHS_37920; 3-hydroxyacyl-CoA dehydrogenase / enoyl-CoA hydratase / 3-hydroxybutyryl-CoA epimerase / enoyl-CoA isomerase: KPHS_01860.
Glutaconyl-1-CoA => Crotonoyl-CoA. Glutaconyl-1-CoA <=> Crotonoyl-CoA + CO2 (R03028, EC 1.3.8.6, 7.2.4.5). Catalysed by carboxybiotin decarboxylase: KPHS_07400.
meso-2,3-Butanediol <=> (R)-Acetoin. meso-2,3-Butanediol + NAD+ <=> (R)-Acetoin + NADH + H+ (R10505, EC 1.1.1.-). Catalysed by meso-butanediol dehydrogenase / (S,S)-butanediol dehydrogenase / diacetyl reductase: KPHS_14260, KPHS_30410.
